Citric acid cycle in Staphylococcus aureus M1320
Subsystem of AGORA2 Staphylococcus aureus M1320, a genome-scale metabolic model of Staphylococcus aureus M1320, version 2.01. It holds 21 reactions and 21 genes.

1. aconitase (half-reaction A, Citrate hydro-lyase) (ACONTa), EC 4.2.1.3
   Citrate <=> cis-Aconitate + H2O  (cytosol)
   Genes: unknown gene and U7Q_RS08295

2. aconitase (half-reaction B, Isocitrate hydro-lyase) (ACONTb), EC 4.2.1.3
   cis-Aconitate + H2O <=> Isocitrate  (cytosol)
   Genes: U7Q_RS08295 and unknown gene

3. isocitrate dehydrogenase NAD irreversible (ICDHxi)
   Isocitrate + NAD+ => 2-Oxoglutarate + CO2 + NADH  (cytosol)

4. 2-oxoglutarate synthase (rev) (OOR2r), EC 1.2.7.3
   CO2 + Reduced ferredoxin + Succinyl-CoA <=> 2-Oxoglutarate + CoA + Oxidized ferredoxin + H+  (cytosol)
   Genes: U7Q_RS07990 or U7Q_RS07995

5. 2-oxoglutarate dehydrogenase (r0163c), EC 1.2.4.2
   2-Oxoglutarate + H+ + Thiamine diphosphate => 3-Carboxy-1-hydroxypropyl-ThPP + CO2  (cytosol)
   Genes: 1158486.3.902_12.peg or 1158486.3.903_11.peg

6. 3-Carboxy-1-hydroxypropyl-ThPP:lipoamide (3CARLPDH), EC 1.2.4.2
   3-Carboxy-1-hydroxypropyl-ThPP + lipoamide <=> S-Succinyldihydrolipoamide + Thiamine diphosphate  (cytosol)
   Genes: 1158486.3.902_12.peg or 1158486.3.903_11.peg

7. Isocitrate Dehydrogenase (NADP) (ICDHy), EC 1.1.1.42
   Isocitrate + NADP+ => 2-Oxoglutarate + CO2 + NADPH  (cytosol)
   Genes: 1158486.3.1183_7.peg

8. Oxaloacetate synthase, reversible (OAASr), EC 2.3.3.1, 2.3.3.3, 4.1.3.7
   Citrate + CoA + H+ <=> Acetyl-CoA + H2O + Oxaloacetate  (cytosol)
   Genes: 1158486.3.1184.peg

9. Malate Dehydrogenase (MDH), EC 1.1.1.299, 1.1.1.37
   L-malate + NAD+ <=> H+ + NADH + Oxaloacetate  (cytosol)
   Genes: 1158486.3.2451_38.peg

10. phosphoenolpyruvate carboxykinase (PPCK), EC 4.1.1.49
   ATP + Oxaloacetate => ADP + CO2 + Phosphoenolpyruvate  (cytosol)
   Genes: 1158486.3.1274_20.peg

11. succinate dehyrdogenase (SUCD4), EC 1.3.99.1
   FADH2 + Ubiquinone-8 <=> FAD + Ubiquinol-8  (cytosol)
   Genes: (U7Q_RS07280 and U7Q_RS07285) or U7Q_RS07275

12. fumarate reductase (FRD7), EC 1.3.99.1
   Fumarate + Ubiquinol-8 => Ubiquinone-8 + Succinate  (cytosol)

13. succinate dehydrogenase (SUCD1), EC 1.3.5.2
   FAD + Succinate <=> FADH2 + Fumarate  (cytosol)
   Genes: U7Q_RS07280 and U7Q_RS07285 and U7Q_RS07275

14. Fumarase (FUM), EC 4.2.1.2
   Fumarate + H2O <=> L-malate  (cytosol)
   Genes: 1158486.3.1335_36.peg

15. (S)-Malate:FAD oxidoreductase, irreversible (MALFADOi)
   FAD + L-malate => FADH2 + Oxaloacetate  (cytosol)
   Genes: U7Q_RS14730 or U7Q_RS13550

16. Malate dehydrogenase (ubiquinone 8 as acceptor) (MDH2), EC 1.1.5.4
   L-malate + Ubiquinone-8 => Oxaloacetate + Ubiquinol-8  (cytosol)
   Genes: 1158486.3.1876_40.peg

17. Malate dehydrogenase (menaquinone 8 as acceptor) (MDH3), EC 1.1.5.4
   L-malate + Menaquinone 8 => Menaquinol 8 + Oxaloacetate  (cytosol)
   Genes: 1158486.3.1876_40.peg

18. succinate dehydrogenase (irreversible) (SUCDi), EC 1.3.5.2
   Ubiquinone-8 + Succinate => Fumarate + Ubiquinol-8  (cytosol)
   Genes: 1158486.3.636_32.peg or 1158486.3.637_27.peg or 1158486.3.638_28.peg

19. succinate dehydrogenase (irreversible) (menaquinone8) (SUCDimq)
   Menaquinone 8 + Succinate => Fumarate + Menaquinol 8  (cytosol)
   Genes: 1158486.3.636_32.peg or 1158486.3.637_27.peg or 1158486.3.638_28.peg

20. succinyl-CoA synthetase (ADP-forming) (SUCOAS), EC 6.2.1.5
   ATP + CoA + Succinate <=> ADP + phosphate + Succinyl-CoA  (cytosol)
   Genes: 1158486.3.736_21.peg or 1158486.3.737_20.peg

21. succinyl-CoA:enzyme N6-(dihydrolipoyl)lysine S-succinyltransferase, irreversible (r0556ci)
   dihydrolipoamide + Succinyl-CoA => S-Succinyldihydrolipoamide + CoA  (cytosol)
   Genes: 1158486.3.902_12.peg or 1158486.3.903_11.peg

Genes: 1158486.3.902_12.peg, 1158486.3.903_11.peg, U7Q_RS08295, 1158486.3.1335_36.peg, 1158486.3.1183_7.peg, U7Q_RS14730, U7Q_RS13550, 1158486.3.2451_38.peg, 1158486.3.1876_40.peg, 1158486.3.1184.peg, U7Q_RS07990, U7Q_RS07995, 1158486.3.1274_20.peg, U7Q_RS07280, U7Q_RS07285, U7Q_RS07275, 1158486.3.636_32.peg, 1158486.3.637_27.peg, 1158486.3.638_28.peg, 1158486.3.736_21.peg, 1158486.3.737_20.peg